Lactobacillus casei strain DPC6800 (Tjmoutinho/Lactobacillus): Fructose and mannose metabolism
Organism: Lacticaseibacillus casei
6 reactions and 11 genes.
The model file names no subsystems; reactions are grouped by the subsystem or pathway that their identifiers have in BiGG, VMH, KEGG or MetaCyc, so a group may be only a fragment of its pathway.

1. ATP:6-deoxy-L-galactose 1-phosphotransferase (rxn02262_c), EC 2.7.1.52
   ATP + L-Fucose <-> ADP + H+ + L-Fucose 1-phosphate  (cytosol)
   Genes: 1582__SBML_DOT/SBML_DOT__peg_._2407

2. ATP:D-fructose 1-phosphotransferase (rxn00627_c), EC 2.7.1.3
   ATP + D-Fructose <-> ADP + H+ + D-fructose-1-phosphate  (cytosol)
   Genes: 1582__SBML_DOT/SBML_DOT__peg_._3004

3. ATP:D-fructose-1-phosphate 6-phosphotransferase (rxn01492_c), EC 2.7.1.56
   ATP + D-fructose-1-phosphate <-> ADP + H+ + D-fructose-1,6-bisphosphate  (cytosol)
   Genes: ((1582__SBML_DOT/SBML_DOT__peg_._2263 or 1582__SBML_DOT/SBML_DOT__peg_._3113) and 1582__SBML_DOT/SBML_DOT__peg_._2407) or (1582__SBML_DOT/SBML_DOT__peg_._3101 or 1582__SBML_DOT/SBML_DOT__peg_._990)

4. D-Fructose 1-phosphate D-glyceraldehyde-3-phosphate-lyase (rxn01870_c), EC 4.1.2.13
   D-fructose-1-phosphate <-> Glycerone-phosphate + D-Glyceraldehyde  (cytosol)
   Genes: 1582__SBML_DOT/SBML_DOT__peg_._1980 or 1582__SBML_DOT/SBML_DOT__peg_._399

5. L-Rhamnulose-1-phosphate lactaldehyde-lyase (rxn01621_c), EC 4.1.2.19
   L-Rhamnulose 1-phosphate <-> Glycerone-phosphate + L-Lactaldehyde  (cytosol)
   Genes: 1582__SBML_DOT/SBML_DOT__peg_._144 or 1582__SBML_DOT/SBML_DOT__peg_._437

6. D-Mannose 6-phosphate 1,6-phosphomutase (rxn01329_c), EC 5.4.2.8
   D-mannose-6-phosphate <-> D-Mannose1-phosphate  (cytosol)
   Genes: 1582__SBML_DOT/SBML_DOT__peg_._1262